Lactobacillus casei 21/1 (Tjmoutinho/Lactobacillus): Fructose and mannose metabolism
Organism: Lacticaseibacillus casei 21/1
7 reactions and 13 genes.
The model file names no subsystems; reactions are grouped by the subsystem or pathway that their identifiers have in BiGG, VMH, KEGG or MetaCyc, so a group may be only a fragment of its pathway.

- NAD + Sorbitol 6-phosphate <-> NADH + H+ + D-fructose-6-phosphate in the cytosol. D-sorbitol-6-phosphate:NAD 2-oxidoreductase (EC 1.1.1.140), encoded by 1051651_._3_._peg_._378 or 1051651_._3_._peg_._378.
- ATP + L-Fucose <-> ADP + H+ + L-Fucose 1-phosphate in the cytosol. ATP:6-deoxy-L-galactose 1-phosphotransferase (EC 2.7.1.52), encoded by 1051651_._3_._peg_._1392.
- ATP + D-Fructose <-> ADP + H+ + D-fructose-1-phosphate in the cytosol. ATP:D-fructose 1-phosphotransferase (EC 2.7.1.3), encoded by 1051651_._3_._peg_._1961.
- ATP + D-fructose-1-phosphate <-> ADP + H+ + D-fructose-1,6-bisphosphate in the cytosol. ATP:D-fructose-1-phosphate 6-phosphotransferase (EC 2.7.1.56), encoded by ((1051651_._3_._peg_._2730 or 1051651_._3_._peg_._377 or 1051651_._3_._peg_._685) and 1051651_._3_._peg_._1392) or 1051651_._3_._peg_._673.
- D-fructose-1-phosphate <-> Glycerone-phosphate + D-Glyceraldehyde in the cytosol. D-Fructose 1-phosphate D-glyceraldehyde-3-phosphate-lyase (EC 4.1.2.13), encoded by 1051651_._3_._peg_._214 or 1051651_._3_._peg_._314 or 1051651_._3_._peg_._543.
- L-Rhamnulose 1-phosphate <-> Glycerone-phosphate + L-Lactaldehyde in the cytosol. L-Rhamnulose-1-phosphate lactaldehyde-lyase (EC 4.1.2.19), encoded by 1051651_._3_._peg_._224.
- D-mannose-6-phosphate <-> D-Mannose1-phosphate in the cytosol. D-Mannose 6-phosphate 1,6-phosphomutase (EC 5.4.2.8), encoded by 1051651_._3_._peg_._949 or 1051651_._3_._peg_._950.